D-Amino acid metabolism - Rickettsia slovaca 13-B
KEGG pathway rsv00470
Organism: Rickettsia slovaca 13-B (Prokaryotes > Bacteria > Alphaproteobacteria > Rickettsia)
Derived from the reference map by orthology, which does not show that the pathway is active here.
Class: Metabolism > Metabolism of other amino acids

Reactions:
  L-Alanine <=> D-Alanine (R00401, EC 5.1.1.1). Catalysed by alanine racemase: alr (Rsl_156).
  D-Alanine => D-Alanyl-D-alanine. ATP + 2 D-Alanine <=> ADP + Orthophosphate + D-Alanyl-D-alanine (R01150, EC 6.3.2.4). Catalysed by D-alanine-D-alanine ligase: ddlB (Rsl_395).
  D-Glutamate => UDP-N-acetylmuramoyl-L-alanyl-D-glutamate. ATP + UDP-N-acetylmuramoyl-L-alanine + D-Glutamate <=> ADP + Orthophosphate + UDP-N-acetylmuramoyl-L-alanyl-D-glutamate (R02783, EC 6.3.2.9). Catalysed by UDP-N-acetylmuramoylalanine--D-glutamate ligase: murD (Rsl_652).
  LL-2,6-Diaminoheptanedioate <=> meso-2,6-Diaminoheptanedioate (R02735, EC 5.1.1.7). Catalysed by diaminopimelate epimerase: dapF (Rsl_671).
